Cardiolipin Biosynthesis CL(8:0/16:0/i-19:0/i-19:0) (SMP0234592)

Organism: Homo sapiens
Category: Metabolite Pathway / Metabolic

Summary
Cardiolipin (CL) is an important component of the inner mitochondrial membrane where it constitutes about 20% of the total lipid composition. It is essential for the optimal function of numerous enzymes that are involved in mitochondrial energy metabolism (Wikipedia). Cardiolipin biosynthesis occurs mainly in the mitochondria, but there also exists an alternative synthesis route for CDP-diacylglycerol that takes place in the endoplasmic reticulum. This second route may supplement this pathway. All membrane-localized enzymes are coloured dark green in the image. First, dihydroxyacetone phosphate (or glycerone phosphate) from glycolysis is used by the cytosolic enzyme glycerol-3-phosphate dehydrogenase [NAD(+)] to synthesize sn-glycerol 3-phosphate. Second, the mitochondrial outer membrane enzyme glycerol-3-phosphate acyltransferase esterifies an acyl-group to the sn-1 position of sn-glycerol 3-phosphate to form 1-acyl-sn-glycerol 3-phosphate (lysophosphatidic acid or LPA). Third, the enzyme 1-acyl-sn-glycerol-3-phosphate acyltransferase converts LPA into phosphatidic acid (PA or 1,2-diacyl-sn-glycerol 3-phosphate) by esterifying an acyl-group to the sn-2 position of the glycerol backbone. PA is then transferred to the inner mitochondrial membrane to continue cardiolipin synthesis. Fourth, magnesium-dependent phosphatidate cytidylyltransferase catalyzes the conversion of PA into CDP-diacylglycerol. Fifth, CDP-diacylglycerol--glycerol-3-phosphate 3-phosphatidyltransferase synthesizes phosphatidylglycerophosphate (PGP). Sixth, phosphatidylglycerophosphatase and protein-tyrosine phosphatase dephosphorylates PGP to form phosphatidylglycerol (PG). Last, cardiolipin synthase catalyzes the synthesis of cardiolipin by transferring a phosphatidyl group from a second CDP-diacylglycerol to PG. It requires a divalent metal cation cofactor.

Reactions among these elements
1. Dihydroxyacetone phosphate + NADH => Glycerol 3-phosphate + NAD; catalyst: Glycerol-3-phosphate dehydrogenase [NAD(+)], cytoplasmic (GPD1)
2. Octanoyl-CoA + Glycerol 3-phosphate => Coenzyme A + LysoPA(8:0/0:0); catalyst: Glycerol-3-phosphate acyltransferase (GPAM)

Proteins
Glycerol-3-phosphate dehydrogenase [NAD(+)], cytoplasmic (GPD1, P21695); 1-Acyl-sn-glycerol-3-phosphate acyltransferase epsilon (AGPAT5, Q9NUQ2); Phosphatidate cytidylyltransferase 2 (CDS2, O95674); CDP-diacylglycerol--glycerol-3-phosphate 3-phosphatidyltransferase, mitochondrial (PGS1, Q32NB8); Phosphatidylglycerophosphatase and protein-tyrosine phosphatase 1 (PTPMT1, Q8WUK0); Cardiolipin synthase (CRLS1, Q9UJA2); Glycerol-3-phosphate acyltransferase

Genes in the diagram
GPAM

Metabolites
CDP-DG(i-19:0/i-19:0); Coenzyme A; Cytidine monophosphate; Cytidine triphosphate; Dihydroxyacetone phosphate; Glycerol 3-phosphate; Hydrogen Ion; LysoPA(8:0/0:0); NAD; NADH; Octanoyl-CoA; PA(8:0/16:0); PG(16:0/16:0); Phosphate; Pyrophosphate; Water

References
PMID 16678169, PMID 21173190, PMID 22409430, PMID 18238778, PMID 16460752, PMID 24549054, PMID 7772607, PMID 14702039, PMID 17974005